Lysine degradation in Candidatus Gastranaerophilales sp2 (metagenomic species pangenome msp_0838)
Subsystem of Gut microbiome atlas model msp_0838, a genome-scale metabolic model of Candidatus Gastranaerophilales sp2 (metagenomic species pangenome msp_0838). It holds 3 reactions.
The model file names no subsystems; reactions are grouped by the subsystem or pathway that their identifiers have in BiGG, VMH, KEGG or MetaCyc, so a group may be only a fragment of its pathway.

1. L-Lysine carboxy-lyase (rxn00322), EC 4.1.1.18
   L-Lysine + H+ -> CO2 + Cadaverine  (cytosol)

2. Butanoyl-CoA:acetoacetate CoA-transferase (rxn00994), EC 2.8.3.9
   Butyryl-CoA + Acetoacetate <-> Butyrate + Acetoacetyl-CoA  (cytosol)

3. 5,10-Methylenetetrahydrofolate:glycine hydroxymethyltransferase (rxn02351), EC 2.1.2.1, 4.1.2.-
   Glycine + 4-Trimethylammoniobutanal <-> 3-Hydroxy-N6,N6,N6-trimethyl-L-lysine  (cytosol)